Biotin metabolism in Salmonella enterica subsp enterica serovar Montevideo str 42N
Subsystem of AGORA2 Salmonella enterica subsp enterica serovar Montevideo str 42N, a genome-scale metabolic model of Salmonella enterica subsp enterica serovar Montevideo str 42N, version 2.01. It holds 19 reactions and 13 genes.

1. 8-amino-7-oxononanoate synthase (AOXSr), EC 2.3.1.47
   L-alanine + proton + Pimeloyl-CoA <-> 8-Amino-7-oxononanoate + Carbon dioxide + Coenzyme A  (cytosol)

2. adenosylmethionine-8-amino-7-oxononanoate transaminase (AMAOTr), EC 2.6.1.62
   8-Amino-7-oxononanoate + S-Adenosyl-L-methionine <-> S-Adenosyl-4-methylthio-2-oxobutanoate + 7,8-Diaminononanoate  (cytosol)
   Genes: 763921.3.1993.peg

3. dethiobiotin synthase (DBTS), EC 6.3.3.3
   ATP + Carbon dioxide + 7,8-Diaminononanoate -> ADP + Dethiobiotin + 3 proton + hydrogenphosphate  (cytosol)
   Genes: 763921.3.1276.peg or 763921.3.1997.peg

4. Biotin synthase (BTS4), EC 2.8.1.6
   S-Adenosyl-L-methionine + Dethiobiotin + Sulfur -> Biotin + 5-Deoxyadenosine + proton + L-methionine  (cytosol)
   Genes: 763921.3.1994.peg

5. Biotin-amide amidohydrolase (BAAH)
   Biotin amide + Water <-> Biotin + Ammonium  (cytosol)
   Genes: SEEM42N_RS35100 or WP_000800206.1

6. Biotin sulfoxide reductase (BSORx), EC 1.-.-.-
   d-biotin d-sulfoxide + proton + Nicotinamide adenine dinucleotide - reduced -> Biotin + Water + Nicotinamide adenine dinucleotide  (cytosol)
   Genes: WP_000148444.1 or SEEM42N_RS38535

7. Biotin sulfoxide reductase (BSORy), EC 1.-.-.-
   d-biotin d-sulfoxide + proton + Nicotinamide adenine dinucleotide phosphate - reduced -> Biotin + Water + Nicotinamide adenine dinucleotide phosphate  (cytosol)
   Genes: WP_000148444.1 or SEEM42N_RS38535

8. biotin-carboxyl-carrier-protein:carbon-dioxide ligase (ADP-forming) (BTNCLi)
   Holocarboxylase (biotin covalent bound to Lys residue of apoC) + ATP + Bicarbonate -> ADP + Carboxybiotin-carboxyl-carrier protein + proton + hydrogenphosphate  (cytosol)
   Genes: (SEEM42N_RS45080 and SEEM42N_RS24510 and SEEM42N_RS45075 and unknown gene) or WP_000815589.1

9. Biotinidase (Biotin) (BTND1), EC 3.5.1.12
   Biocytin + Water -> Biotin + L-lysine  (cytosol)
   Genes: WP_000800206.1 or SEEM42N_RS35100

10. Malonyl-CoA methyltransferase BioC (MALCOAMT), EC 2.1.1.197
   S-Adenosyl-L-methionine + Malonyl-CoA -> S-Adenosyl-L-homocysteine + Malonyl-CoA methyl ester  (cytosol)

11. Malonyl-CoA condensation catalyzed by FabH (MALCOACD)
   proton + Malonyl-[acyl-carrier protein] + Malonyl-CoA methyl ester -> 3-ketoglutaryl-ACP methyl ester + Carbon dioxide + Coenzyme A  (cytosol)

12. 3-ketoacyl-ACP-reductase (FabG) (3OAACPR1)
   3-ketoglutaryl-ACP methyl ester + proton + Nicotinamide adenine dinucleotide phosphate - reduced -> 3-hydroxyglutaryl-ACP methyl ester + Nicotinamide adenine dinucleotide phosphate  (cytosol)

13. 3-hydroxyacyl-ACP-dehydratase (FabZ) (3HACPR1)
   3-hydroxyglutaryl-ACP methyl ester -> Enoylglutaryl-ACP methyl ester + Water  (cytosol)

14. Enoyl-ACP-reductase (FabI) (EACPR1)
   Enoylglutaryl-ACP methyl ester + proton + Nicotinamide adenine dinucleotide phosphate - reduced -> Glutaryl-ACP methyl ester + Nicotinamide adenine dinucleotide phosphate  (cytosol)

15. Glutaryl-ACP condensation catalyzed by FabB or FabF (GACPCD)
   Glutaryl-ACP methyl ester + proton + Malonyl-[acyl-carrier protein] -> 3-ketopimeloyl-ACP methyl ester + acyl carrier protein + Carbon dioxide  (cytosol)

16. 3-ketoacyl-ACP-reductase (FabG) (3OAACPR2)
   3-ketopimeloyl-ACP methyl ester + proton + Nicotinamide adenine dinucleotide phosphate - reduced -> 3-hydroxypimeloyl-ACP methyl ester + Nicotinamide adenine dinucleotide phosphate  (cytosol)

17. 3-hydroxyacyl-ACP-dehydratase (FabZ) (3HACPR2)
   3-hydroxypimeloyl-ACP methyl ester -> Enoylpimeloyl-ACP methyl ester + Water  (cytosol)

18. Enoyl-ACP-reductase (FabI) (EACPR2)
   Enoylpimeloyl-ACP methyl ester + proton + Nicotinamide adenine dinucleotide phosphate - reduced -> Nicotinamide adenine dinucleotide phosphate + Pimeloyl-ACP methyl ester  (cytosol)

19. Cleavage of ester from pimeloyl-ACP methyl ester (BioH) (PMACPME), EC 3.1.1.85
   Water + Pimeloyl-ACP methyl ester -> proton + methanol + Pimeloyl-ACP  (cytosol)
   Genes: 763921.3.4278_4.peg